# Thiamine metabolism - Desulfurococcus amylolyticus DSM 16532
KEGG pathway dfd00730
Organism: Desulfurococcus amylolyticus DSM 16532 (Prokaryotes > Archaea > Thermoproteota > Desulfurococcus)
Derived from the reference map by orthology, which does not show that the pathway is active here.
Class: Metabolism > Metabolism of cofactors and vitamins

Thiamine biosynthesis, archaea, AIR (+ NAD+) => TMP/TPP (module M00896, complete in this genome)
1. Glycine + NAD+ => ADP-5-ethyl-4-methylthiazole-2-carboxylate. NAD+ + Glycine + Hydrogen sulfide <=> Nicotinamide + ADP-5-ethyl-4-methylthiazole-2-carboxylate + 3 H2O (R12026, EC 2.4.2.59). Catalysed by sulfide-dependent adenosine diphosphate thiazole synthase: Desfe_0795.
2. ADP-5-ethyl-4-methylthiazole-2-carboxylate => 2-(2-Carboxy-4-methylthiazol-5-yl)ethyl phosphate. Reaction R10711. No gene is listed for this step.
3. New starting compound: Aminoimidazole ribotide => 4-Amino-2-methyl-5-(phosphooxymethyl)pyrimidine. Aminoimidazole ribotide + S-Adenosyl-L-methionine <=> 4-Amino-2-methyl-5-(phosphooxymethyl)pyrimidine + 5'-Deoxyadenosine + L-Methionine + Formate + CO (R03472, EC 4.1.99.17). Catalysed by phosphomethylpyrimidine synthase: Desfe_0198.
4. 4-Amino-2-methyl-5-(phosphooxymethyl)pyrimidine => 4-Amino-5-hydroxymethyl-2-methylpyrimidine diphosphate. ATP + 4-Amino-2-methyl-5-(phosphooxymethyl)pyrimidine <=> ADP + 4-Amino-5-hydroxymethyl-2-methylpyrimidine diphosphate (R04509, EC 2.7.4.7). Catalysed by hydroxymethylpyrimidine kinase / phosphomethylpyrimidine kinase / thiamine-phosphate diphosphorylase: Desfe_0794.
5. 4-Amino-5-hydroxymethyl-2-methylpyrimidine diphosphate + 2-(2-Carboxy-4-methylthiazol-5-yl)ethyl phosphate => Thiamin monophosphate. 4-Amino-5-hydroxymethyl-2-methylpyrimidine diphosphate + 2-(2-Carboxy-4-methylthiazol-5-yl)ethyl phosphate <=> Thiamin monophosphate + Diphosphate + CO2 (R10712, EC 2.5.1.3). Catalysed by hydroxymethylpyrimidine kinase / phosphomethylpyrimidine kinase / thiamine-phosphate diphosphorylase: Desfe_0794.
6. Thiamin monophosphate => Thiamin diphosphate. ATP + Thiamin monophosphate <=> ADP + Thiamin diphosphate (R00617, EC 2.7.4.16). Catalysed by thiamine-monophosphate kinase: Desfe_0567.

Thiamine salvage pathway, HMP/HET => TMP (module M00899, partly present)
1. 5-(2-Hydroxyethyl)-4-methylthiazole => 4-Methyl-5-(2-phosphooxyethyl)thiazole. Reaction R04448. No gene is listed for this step.
2. New starting compound: 4-Amino-5-hydroxymethyl-2-methylpyrimidine => 4-Amino-2-methyl-5-(phosphooxymethyl)pyrimidine. ATP + 4-Amino-5-hydroxymethyl-2-methylpyrimidine <=> ADP + 4-Amino-2-methyl-5-(phosphooxymethyl)pyrimidine (R03471, EC 2.7.1.49). Catalysed by hydroxymethylpyrimidine kinase / phosphomethylpyrimidine kinase / thiamine-phosphate diphosphorylase: Desfe_0794.
3. 4-Amino-2-methyl-5-(phosphooxymethyl)pyrimidine => 4-Amino-5-hydroxymethyl-2-methylpyrimidine diphosphate. Reaction R04509 (Desfe_0794), as in step 4 of module M00896.
4. 4-Amino-5-hydroxymethyl-2-methylpyrimidine diphosphate + 4-Methyl-5-(2-phosphooxyethyl)thiazole => Thiamin monophosphate. 4-Amino-5-hydroxymethyl-2-methylpyrimidine diphosphate + 4-Methyl-5-(2-phosphooxyethyl)thiazole <=> Diphosphate + Thiamin monophosphate (R03223, EC 2.5.1.3). Catalysed by hydroxymethylpyrimidine kinase / phosphomethylpyrimidine kinase / thiamine-phosphate diphosphorylase: Desfe_0794.

Further reactions
  Adenylyl-[sulfur-carrier protein] => Thiocarboxy-[sulfur-carrier protein]. [Enzyme]-S-sulfanylcysteine + Adenylyl-[sulfur-carrier protein] + Reduced acceptor <=> AMP + Thiocarboxy-[sulfur-carrier protein] + [Enzyme]-cysteine + Acceptor (R07461, EC 2.8.1.4). Catalysed by tRNA uracil 4-sulfurtransferase: Desfe_0818.
  Thiamin diphosphate => Thiamin monophosphate. Thiamin diphosphate + H2O <=> Thiamin monophosphate + Orthophosphate (R00615, EC 3.6.1.15). Catalysed by nucleoside-triphosphatase: Desfe_0994.
  Thiamin diphosphate => Thiamin triphosphate. Thiamin diphosphate + ADP <=> Thiamin triphosphate + AMP (R11319, EC 2.7.4.3). Catalysed by adenylate kinase: Desfe_0886.

Compounds on the reference map, across all species
NAD+; Pyridoxal phosphate; Pyruvate; Glycine; Thiamin diphosphate; L-Tyrosine; L-Cysteine; D-Glyceraldehyde 3-phosphate; Thiamine; Thiamin monophosphate; 4-Amino-5-hydroxymethyl-2-methylpyrimidine; Thiamine acetic acid; Thiamin triphosphate; Aminoimidazole ribotide; 5-(2-Hydroxyethyl)-4-methylthiazole; 4-Methyl-5-(2-phosphooxyethyl)thiazole; 4-Amino-2-methyl-5-(phosphooxymethyl)pyrimidine; 4-Amino-5-hydroxymethyl-2-methylpyrimidine diphosphate; Thiamine aldehyde; 1-Deoxy-D-xylulose 5-phosphate; Iminoglycine; Sulfur-carrier protein; [Enzyme]-cysteine; [Enzyme]-S-sulfanylcysteine; Adenylyl-[sulfur-carrier protein]; Thiocarboxy-[sulfur-carrier protein]; N-Formyl-4-amino-5-aminomethyl-2-methylpyrimidine; 2-[(2R,5Z)-2-Carboxy-4-methylthiazol-5(2H)-ylidene]ethyl phosphate; 2-(2-Carboxy-4-methylthiazol-5-yl)ethyl phosphate; 4-Amino-5-aminomethyl-2-methylpyrimidine; ADP-5-ethyl-4-methylthiazole-2-carboxylate

Modules complete in this genome
  Thiamine biosynthesis, archaea, AIR (+ NAD+) => TMP/TPP (M00896)

Related pathways
  Glycolysis / Gluconeogenesis; Purine metabolism; Glycine, serine and threonine metabolism; Cysteine and methionine metabolism; Phenylalanine, tyrosine and tryptophan biosynthesis; Vitamin B6 metabolism
